Carbohydrates and related molecules in an organism or community that the file does not name
Subsystem of SRR9205560.asm1 (Gibbons-Lab/2021_microbiome_course_data), a genome-scale metabolic model of an organism or community that the file does not name. It holds 11 reactions and 9 genes.
The model file names no subsystems; reactions are grouped by the subsystem or pathway that their identifiers have in BiGG, VMH, KEGG or MetaCyc, so a group may be only a fragment of its pathway.

- Aminoacetaldehyde C2H5NO + H2O + NAD+ → Glycine + 2 H+ + NADH in the cytosol. Aldehyde dehydrogenase  aminoacetaldehyde  NAD, no gene assigned. MetaNetX MNXR95752.
- L-Arabinose + H+ + NADPH ⇌ L Arabinitol + NADP+ in the cytosol. Arabinose reductase (EC 1.1.1.2, 1.1.1.21), encoded by k141_141_57. MetaNetX MNXR95911.
- D Galactarate → 5 Dehydro 4 deoxy D glucarate + H2O in the cytosol. Galactarate dehydratase (EC 4.2.1.42), encoded by k141_137_39. Rhea 16005, 16006; KEGG R05608; MetaNetX MNXR99955.
- 5 Dehydro 4 deoxy D glucarate → 2 Hydroxy 3 oxopropanoate + Pyruvate in the cytosol. 5 dehydro 4 deoxyglucarate aldolase (EC 4.1.2.20), no gene assigned. Rhea 27726, 27727; KEGG R02754; MetaNetX MNXR100219.
- (R)-Glycerate + NAD+ ⇌ 2 Hydroxy 3 oxopropanoate + H+ + NADH in the cytosol. 2 hydroxy 3 oxopropionate reductase  NAD (EC 1.1.1.60), no gene assigned. Rhea 18845, 18846; KEGG R01745; MetaNetX MNXR100682.
- 2 Glyoxylate + H+ → 2 Hydroxy 3 oxopropanoate + CO2 in the cytosol. Glyoxalate carboligase (EC 4.1.1.47), encoded by k141_15_13. Rhea 10136, 10137; KEGG R00013; MetaNetX MNXR100303.
- ATP + D Gluconate ⇌ 6-Phospho-D-gluconate + ADP + H+ in the cytosol. Gluconokinase (EC 2.7.1.12), encoded by k141_73_9. Rhea 19433, 19434; KEGG R01737; MetaNetX MNXR100390.
- 2-Inosose + ATP → ADP + Dihydroxyacetone phosphate + 2 H+ + Malonate semialdehyde in the cytosol. Inositol catabolic reactions  lumped, encoded by k141_15_13 and k141_166_39 and k141_52_347. MetaNetX MNXR100843.
- Alpha L Arabinan + 3 H2O → 3 L-Arabinose in the extracellular space. Alpha N arabinofuranosidase, encoded by k141_9_13. MetaNetX MNXR100955.
- Beta D glucose 6 phosphate ⇌ Beta D Glucose 1 phosphate in the cytosol. B phosphoglucomutase (EC 5.4.2.6), encoded by k141_106_202. Rhea 20113, 20114; KEGG R02728; MetaNetX MNXR102549.
- FADH2 [cytosol] + 2 H+ [extracellular space] + Menaquinone 7 [cytosol] → FAD [cytosol] + 2 H+ [cytosol] + Menaquinol 7 [cytosol]. Succinate dehydrogenase, encoded by k141_52_123. MetaNetX MNXR104631.

Genes: k141_141_57, k141_137_39, k141_15_13, k141_73_9, k141_166_39, k141_52_347, k141_9_13, k141_106_202, k141_52_123